Pathway: C5-Branched dibasic acid metabolism - Pseudomonas syringae pv. tagetis
KEGG pathway psyi00660
Organism: Pseudomonas syringae pv. tagetis (Prokaryotes > Bacteria > other Gammaproteobacteria > Pseudomonas)
Derived from the reference map by orthology, which does not show that the pathway is active here.
Class: Metabolism > Carbohydrate metabolism

## Isoleucine biosynthesis, pyruvate => 2-oxobutanoate (module M00535, partly present)
Step 1: Pyruvate => (R)-2-Methylmalate. Reaction R07399. No gene is listed for this step.
Step 2: (R)-2-Methylmalate <=> 2-Methylmaleate. (R)-2-Methylmalate <=> 2-Methylmaleate + H2O (R03896, EC 4.2.1.35). Catalysed by 3-isopropylmalate/(R)-2-methylmalate dehydratase large subunit: leuC (MME58_10180); 3-isopropylmalate/(R)-2-methylmalate dehydratase small subunit: leuD (MME58_10185).
Step 3: 2-Methylmaleate <=> D-erythro-3-Methylmalate. 2-Methylmaleate + H2O <=> D-erythro-3-Methylmalate (R03898, EC 4.2.1.35). Catalysed by 3-isopropylmalate/(R)-2-methylmalate dehydratase large subunit: leuC; 3-isopropylmalate/(R)-2-methylmalate dehydratase small subunit: leuD.
Step 4: D-erythro-3-Methylmalate <=> 2-Oxobutanoate. 2-Oxobutanoate + CO2 + NADH + H+ <=> D-erythro-3-Methylmalate + NAD+ (R00994, EC 1.1.1.85). Catalysed by 3-isopropylmalate dehydrogenase: leuB (MME58_10190), MME58_19535.

## Further reactions
- Pyruvate => (S)-2-Acetolactate. (S)-2-Acetolactate + CO2 <=> 2 Pyruvate (R00226, EC 2.2.1.6). Catalysed by acetolactate synthase I/II/III large subunit: MME58_04030; acetolactate synthase I/III small subunit: ilvN (MME58_04035).
- Itaconate <=> Itaconyl-CoA. ATP + Itaconate + CoA <=> ADP + Orthophosphate + Itaconyl-CoA (R02404, EC 6.2.1.5). Catalysed by succinyl-CoA synthetase alpha subunit: sucD (MME58_10330); succinyl-CoA synthetase beta subunit: sucC (MME58_10325).
